One subsystem of v1 (niazchebuet/mazie_CH), a genome-scale metabolic model of Zea mays: 298 reactions and 413 genes (part 11 of 16).
The model file names no subsystems; reactions are grouped by the subsystem or pathway that their identifiers have in BiGG, VMH, KEGG or MetaCyc, so a group may be only a fragment of its pathway.

reaction | equation | compartment | EC | gene rule | PMID
ATP phosphohydrolase | H2O [ Mesophyll plasma membrane] + H+ [ Mesophyll plasma membrane] + ATP [ Mesophyll plasma membrane] => H+ [ Mesophyll cytosol] + Orthophosphate [ Mesophyll plasma membrane] + ADP [ Mesophyll plasma membrane] | several | - | LOC103638375 or LOC103638467 or LOC103638375 or GRMZM2G177107 or LOC103638375 or LOC103641553 or LOC103638375 or LOC542052 or LOC103638375 or LOC542048 or LOC103638375 or LOC100502231 or LOC103638375 or LOC100216710 or LOC103638375 or GRMZM2G329636 or LOC103638375 or LOC100382477 or LOC103638375 or AC220999.3_FG006 or LOC103638467 or GRMZM2G177107 or LOC103638467 or LOC103641553 or LOC103638467 or LOC542052 or LOC103638467 or LOC542048 or LOC103638467 or LOC100502231 or LOC103638467 or LOC100216710 or LOC103638467 or GRMZM2G329636 or LOC103638467 or LOC100382477 or LOC103638467 or AC220999.3_FG006 or GRMZM2G177107 or LOC103641553 or GRMZM2G177107 or LOC542052 or GRMZM2G177107 or LOC542048 or GRMZM2G177107 or LOC100502231 or GRMZM2G177107 or LOC100216710 or GRMZM2G177107 or GRMZM2G329636 or GRMZM2G177107 or LOC100382477 or GRMZM2G177107 or AC220999.3_FG006 or LOC103641553 or LOC542052 or LOC103641553 or LOC542048 or LOC103641553 or LOC100502231 or LOC103641553 or LOC100216710 or LOC103641553 or GRMZM2G329636 or LOC103641553 or LOC100382477 or LOC103641553 or AC220999.3_FG006 or LOC542052 or LOC542048 or LOC542052 or LOC100502231 or LOC542052 or LOC100216710 or LOC542052 or GRMZM2G329636 or LOC542052 or LOC100382477 or LOC542052 or AC220999.3_FG006 or LOC542048 or LOC100502231 or LOC542048 or LOC100216710 or LOC542048 or GRMZM2G329636 or LOC542048 or LOC100382477 or LOC542048 or AC220999.3_FG006 or LOC100502231 or LOC100216710 or LOC100502231 or GRMZM2G329636 or LOC100502231 or LOC100382477 or LOC100502231 or AC220999.3_FG006 or LOC100216710 or GRMZM2G329636 or LOC100216710 or LOC100382477 or LOC100216710 or AC220999.3_FG006 or GRMZM2G329636 or LOC100382477 or GRMZM2G329636 or AC220999.3_FG006 or LOC100382477 or AC220999.3_FG006 or LOC103627618 or LOC103627618 or LOC100282681 or LOC103647892 or LOC100282681 or GRMZM2G410812 or LOC103647892 or GRMZM2G410812 or LOC542348 or (LOC100284233 and LOC542160) or GRMZM5G836471 or LOC100502151 or LOC542052 or LOC103642112 or LOC103642079 or LOC103641937 or LOC100192818 or LOC103641772 or LOC100383541 or LOC103641592 or LOC100194100 or LOC103641492 or LOC100284258 or GRMZM2G333183 or LOC100501068 or LOC100191425 or cip1 or GRMZM5G825266 or LOC103640881 or LOC103640746 or LOC103640479 or LOC103639569 or LOC100274125 or LOC100382746 or LOC100191337 or LOC103639168 or LOC100193235 or LOC103639008 or LOC103638716 or LOC100273945 or LOC100285145 or LOC103638587 or LOC103638580 or LOC103638541 or LOC100037760 or LOC100279266 or mrpa3 or LOC103637972 or LOC100286184 or LOC100285781 or LOC103636522 or LOC103636202 or LOC103636076 or LOC100281534 or LOC103636062 or LOC103636060 or LOC100384366 or LOC100383831 or GRMZM2G474658 or LOC103635777 or LOC100280909 or LOC103635679 or LOC103635431 or LOC103635295 or LOC103635287 or LOC103635286 or LOC103635286 or LOC100383139 or LOC103635154 or LOC103634999 or LOC100279858 or LOC100285631 or LOC100194270 or LOC732810 or LOC103633239 or LOC732820 or LOC541979 or LOC103632890 or LOC542680 or LOC103632635 or LOC103632597 or LOC103632512 or LOC103640479 or LOC100280328 or LOC103632317 or LOC103632221 or LOC542303 or LOC103632020 or LOC541780 or LOC103630487 or LOC100281707 or AC188710.4_FGP006 or LOC100274559 or LOC103631348 or LOC103629823 or LOC103629799 or AC209050.3_FGP001 or LOC100273669 or LOC100502422 or LOC100279295 or LOC100381681 or LOC100501607 or LOC100192636 or LOC103627899 or LOC100273594 or LOC103627488 or LOC100502182 or LOC103627277 or LOC100383653 or LOC100282265 or LOC100217072 or LOC100283830 or LOC100286314 or LOC100191307 or AC233949.1_FGP004 or LOC100280733 or LOC100285409 or LOC103654853 or LOC103654816 or LOC103654810 or LOC100281598 or LOC103654425 or GRMZM2G075336 or LOC100191944 or LOC100273697 or GRMZM2G103186 or LOC103653413 or LOC100383137 or LOC100274199 or LOC103655210 or LOC100501077 or LOC100502003 or LOC103652783 or LOC103652718 or LOC103652678 or LOC103651638 or LOC100281587 or LOC103651606 or LOC103651594 or LOC100384044 or LOC100382151 or LOC100502173 or LOC103651308 or AC233882.1_FGP003 or LOC103652531 or LOC103652525 or GRMZM2G025860 or LOC103651251 or LOC100278788 or LOC103650874 or LOC103650860 or LOC100502226 or LOC100502226 or LOC103650682 or LOC100193153 or LOC100280013 or LOC100502231 or LOC103650065 or LOC100384030 or LOC103649551 or LOC100382096 or LOC542303 or LOC100383700 or LOC542517 or LOC100501258 or LOC103647953 or LOC103647932 or GRMZM2G109527 or LOC103646847 or LOC103648828 or LOC100502219 or LOC100383428 or LOC103646496 or LOC103646334 or LOC100281487 or LOC103646012 or LOC103645927 or GRMZM2G407032 or GRMZM2G329222 or LOC103648382 or LOC103648379 or LOC103645864 or LOC542048 or LOC100502270 or GRMZM2G135199 or pco097024a or LOC103643524 or LOC103643414 or LOC103643314 or LOC100384057 or LOC100272324 or GRMZM2G477872 or AC234203.1_FGP004 or LOC103640610 or LOC100284973 or LOC103636567 or LOC103634735 or LOC103634615 or LOC100273146 or LOC103634613 or LOC100285138 or LOC103644583 or LOC100216600 or LOC100278319 or lpa1 or LOC103631462 or LOC100501185 or LOC100383904 or LOC100383860 or LOC100383411 or LOC103627748 or LOC109939200 or LOC103627748 or LOC100282566 or LOC103627748 or GRMZM2G000223 or LOC103627748 or AC199911.5_FGP001 or LOC103627748 or GRMZM2G398062 or LOC103627748 or LOC100384143 or LOC103627748 or LOC103635676 or LOC103627748 or GRMZM2G326945 or LOC103627748 or LOC100283102 or LOC103627748 or LOC103626452 or LOC103627748 or LOC100283470 or LOC103627748 or GRMZM2G063271 or LOC103627748 or GRMZM2G319074 or LOC103627748 or atpI or LOC103627748 or atpB or LOC103627748 or LOC118473341 or LOC103627748 or LOC100193544 or LOC103627748 or LOC100193069 or LOC103627748 or LOC109942821 or LOC103627748 or LOC100383540 or LOC103627748 or LOC542328 or LOC103627748 or GRMZM2G066111 or LOC103627748 or atpH or LOC103627748 or GRMZM2G109418 or LOC103627748 or GRMZM2G470035 or LOC103627748 or LOC100286306 or LOC103627748 or sal1 or LOC103627748 or GRMZM2G080423 or LOC103627748 or LOC100274172 or LOC103627748 or LOC100191699 or LOC103627748 or LOC103640418 or LOC103627748 or LOC100285442 or LOC103627748 or LOC100283461 or LOC103627748 or GRMZM2G372709 or LOC103627748 or AC194341.4_FGP002 or LOC103627748 or LOC542589 or LOC103627748 or LOC100285771 or LOC103627748 or LOC100273417 or LOC103627748 or LOC100274576 or LOC103627748 or LOC103632620 or LOC103627748 or LOC100217265 or LOC103627748 or LOC100217265 or LOC103627748 or LOC100191627 or LOC103627748 or LOC100284505 or LOC103627748 or LOC100280574 or LOC103627748 or LOC100283904 or LOC103627748 or atp6 or LOC103627748 or GRMZM2G332102 or LOC103627748 or LOC103631267 or LOC103627748 or LOC100282598 or LOC103627748 or GRMZM2G701207 or LOC103627748 or GRMZM2G062854 or LOC103627748 or LOC100281819 or LOC103627748 or LOC103626681 or LOC103627748 or GRMZM2G391831 or LOC103627748 or LOC100280259 or LOC103627748 or GRMZM2G118558 or LOC103627748 or LOC100282837 or LOC103627748 or LOC100279292 or LOC103627748 or LOC100281924 or LOC103627748 or LOC100279894 or LOC103627748 or LOC542327 or LOC103627748 or LOC100502241 or LOC103627748 or LOC100192065 or LOC103627748 or LOC100272367 or LOC103627748 or LOC100286310 or LOC103627748 or LOC100282853 or LOC103627748 or LOC103651342 or LOC103627748 or LOC103651402 or LOC103627748 or GRMZM2G052088 or LOC103627748 or LOC100283237 or LOC103627748 or LOC100283198 or LOC103627748 or LOC100283291 or LOC103627748 or LOC100502155 or LOC103627748 or GRMZM2G449987 or LOC103627748 or LOC100283330 or LOC103627748 or LOC111365147 or LOC103627748 or LOC100216833 or LOC103627748 or LOC100384677 or LOC103627748 or LOC100281167 or LOC103627748 or LOC103649250 or LOC103627748 or LOC103649250 or LOC103627748 or GRMZM2G163233 or LOC103627748 or LOC100285025 or LOC103627748 or LOC103652900 or LOC103627748 or LOC100384625 or LOC103627748 or LOC100285852 or LOC103627748 or LOC103632677 or LOC103627748 or LOC103632677 or LOC103627748 or LOC100501636 or LOC103627748 or LOC100286310 or LOC103627748 or GRMZM2G041456 or LOC103627748 or LOC100272697 or LOC103627748 or ndhK or LOC103627748 or GRMZM2G448389 or LOC103627748 or LOC100192896 or LOC103627748 or LOC100194038 or LOC109939200 or LOC100282566 or LOC109939200 or GRMZM2G000223 or LOC109939200 or AC199911.5_FGP001 or LOC109939200 or GRMZM2G398062 or LOC109939200 or LOC100384143 or LOC109939200 or LOC103635676 or LOC109939200 or GRMZM2G326945 or LOC109939200 or LOC100283102 or LOC109939200 or LOC103626452 or LOC109939200 or LOC100283470 or LOC109939200 or GRMZM2G063271 or LOC109939200 or GRMZM2G319074 or LOC109939200 or atpI or LOC109939200 or atpB or LOC109939200 or LOC118473341 or LOC109939200 or LOC100193544 or LOC109939200 or LOC100193069 or LOC109939200 or LOC109942821 or LOC109939200 or LOC100383540 or LOC109939200 or LOC542328 or LOC109939200 or GRMZM2G066111 or LOC109939200 or atpH or LOC109939200 or GRMZM2G109418 or LOC109939200 or GRMZM2G470035 or LOC109939200 or LOC100286306 or LOC109939200 or sal1 or LOC109939200 or GRMZM2G080423 or LOC109939200 or LOC100274172 or LOC109939200 or LOC100191699 or LOC109939200 or LOC103640418 or LOC109939200 or LOC100285442 or LOC109939200 or LOC100283461 or LOC109939200 or GRMZM2G372709 or LOC109939200 or AC194341.4_FGP002 or LOC109939200 or LOC542589 or LOC109939200 or LOC100285771 or LOC109939200 or LOC100273417 or LOC109939200 or LOC100274576 or LOC109939200 or LOC103632620 or LOC109939200 or LOC100217265 or LOC109939200 or LOC100217265 or LOC109939200 or LOC100191627 or LOC109939200 or LOC100284505 or LOC109939200 or LOC100280574 or LOC109939200 or LOC100283904 or LOC109939200 or atp6 or LOC109939200 or GRMZM2G332102 or LOC109939200 or LOC103631267 or LOC109939200 or LOC100282598 or LOC109939200 or GRMZM2G701207 or LOC109939200 or GRMZM2G062854 or LOC109939200 or LOC100281819 or LOC109939200 or LOC103626681 or LOC109939200 or GRMZM2G391831 or LOC109939200 or LOC100280259 or LOC109939200 or GRMZM2G118558 or LOC109939200 or LOC100282837 or LOC109939200 or LOC100279292 or LOC109939200 or LOC100281924 or LOC109939200 or LOC100279894 or LOC109939200 or LOC542327 or LOC109939200 or LOC100502241 or LOC109939200 or LOC100192065 or LOC109939200 or LOC100272367 or LOC109939200 or LOC100286310 or LOC109939200 or LOC100282853 or LOC109939200 or LOC103651342 or LOC109939200 or LOC103651402 or LOC109939200 or GRMZM2G052088 or LOC109939200 or LOC100283237 or LOC109939200 or LOC100283198 or LOC109939200 or LOC100283291 or LOC109939200 or LOC100502155 or LOC109939200 or GRMZM2G449987 or LOC109939200 or LOC100283330 or LOC109939200 or LOC111365147 or LOC109939200 or LOC100216833 or LOC109939200 or LOC100384677 or LOC109939200 or LOC100281167 or LOC109939200 or LOC103649250 or LOC109939200 or LOC103649250 or LOC109939200 or GRMZM2G163233 or LOC109939200 or LOC100285025 or LOC109939200 or LOC103652900 or LOC109939200 or LOC100384625 or LOC109939200 or LOC100285852 or LOC109939200 or LOC103632677 or LOC109939200 or LOC103632677 or LOC109939200 or LOC100501636 or LOC109939200 or LOC100286310 or LOC109939200 or GRMZM2G041456 or LOC109939200 or LOC100272697 or LOC109939200 or ndhK or LOC109939200 or GRMZM2G448389 or LOC109939200 or LOC100192896 or LOC109939200 or LOC100194038 or LOC100282566 or GRMZM2G000223 or LOC100282566 or AC199911.5_FGP001 or LOC100282566 or GRMZM2G398062 or LOC100282566 or LOC100384143 or LOC100282566 or LOC103635676 or LOC100282566 or GRMZM2G326945 or LOC100282566 or LOC100283102 or LOC100282566 or LOC103626452 or LOC100282566 or LOC100283470 or LOC100282566 or GRMZM2G063271 or LOC100282566 or GRMZM2G319074 or LOC100282566 or atpI or LOC100282566 or atpB or LOC100282566 or LOC118473341 or LOC100282566 or LOC100193544 or LOC100282566 or LOC100193069 or LOC100282566 or LOC109942821 or LOC100282566 or LOC100383540 or LOC100282566 or LOC542328 or LOC100282566 or GRMZM2G066111 or LOC100282566 or atpH or LOC100282566 or GRMZM2G109418 or LOC100282566 or GRMZM2G470035 or LOC100282566 or LOC100286306 or LOC100282566 or sal1 or LOC100282566 or GRMZM2G080423 or LOC100282566 or LOC100274172 or LOC100282566 or LOC100191699 or LOC100282566 or LOC103640418 or LOC100282566 or LOC100285442 or LOC100282566 or LOC100283461 or LOC100282566 or GRMZM2G372709 or LOC100282566 or AC194341.4_FGP002 or LOC100282566 or LOC542589 or LOC100282566 or LOC100285771 or LOC100282566 or LOC100273417 or LOC100282566 or LOC100274576 or LOC100282566 or LOC103632620 or LOC100282566 or LOC100217265 or LOC100282566 or LOC100217265 or LOC100282566 or LOC100191627 or LOC100282566 or LOC100284505 or LOC100282566 or LOC100280574 or LOC100282566 or LOC100283904 or LOC100282566 or atp6 or LOC100282566 or GRMZM2G332102 or LOC100282566 or LOC103631267 or LOC100282566 or LOC100282598 or LOC100282566 or GRMZM2G701207 or LOC100282566 or GRMZM2G062854 or LOC100282566 or LOC100281819 or LOC100282566 or LOC103626681 or LOC100282566 or GRMZM2G391831 or LOC100282566 or LOC100280259 or LOC100282566 or GRMZM2G118558 or LOC100282566 or LOC100282837 or LOC100282566 or LOC100279292 or LOC100282566 or LOC100281924 or LOC100282566 or LOC100279894 or LOC100282566 or LOC542327 or LOC100282566 or LOC100502241 or LOC100282566 or LOC100192065 or LOC100282566 or LOC100272367 or LOC100282566 or LOC100286310 or LOC100282566 or LOC100282853 or LOC100282566 or LOC103651342 or LOC100282566 or LOC103651402 or LOC100282566 or GRMZM2G052088 or LOC100282566 or LOC100283237 or LOC100282566 or LOC100283198 or LOC100282566 or LOC100283291 or LOC100282566 or LOC100502155 or LOC100282566 or GRMZM2G449987 or LOC100282566 or LOC100283330 or LOC100282566 or LOC111365147 or LOC100282566 or LOC100216833 or LOC100282566 or LOC100384677 or LOC100282566 or LOC100281167 or LOC100282566 or LOC103649250 or LOC100282566 or LOC103649250 or LOC100282566 or GRMZM2G163233 or LOC100282566 or LOC100285025 or LOC100282566 or LOC103652900 or LOC100282566 or LOC100384625 or LOC100282566 or LOC100285852 or LOC100282566 or LOC103632677 or LOC100282566 or LOC103632677 or LOC100282566 or LOC100501636 or LOC100282566 or LOC100286310 or LOC100282566 or GRMZM2G041456 or LOC100282566 or LOC100272697 or LOC100282566 or ndhK or LOC100282566 or GRMZM2G448389 or LOC100282566 or LOC100192896 or LOC100282566 or LOC100194038 or GRMZM2G000223 or AC199911.5_FGP001 or GRMZM2G000223 or GRMZM2G398062 or GRMZM2G000223 or LOC100384143 or GRMZM2G000223 or LOC103635676 or GRMZM2G000223 or GRMZM2G326945 or GRMZM2G000223 or LOC100283102 or GRMZM2G000223 or LOC103626452 or GRMZM2G000223 or LOC100283470 or GRMZM2G000223 or GRMZM2G063271 or GRMZM2G000223 or GRMZM2G319074 or GRMZM2G000223 or atpI or GRMZM2G000223 or atpB or GRMZM2G000223 or LOC118473341 or GRMZM2G000223 or LOC100193544 or GRMZM2G000223 or LOC100193069 or GRMZM2G000223 or LOC109942821 or GRMZM2G000223 or LOC100383540 or GRMZM2G000223 or LOC542328 or GRMZM2G000223 or GRMZM2G066111 or GRMZM2G000223 or atpH or GRMZM2G000223 or GRMZM2G109418 or GRMZM2G000223 or GRMZM2G470035 or GRMZM2G000223 or LOC100286306 or GRMZM2G000223 or sal1 or GRMZM2G000223 or GRMZM2G080423 or GRMZM2G000223 or LOC100274172 or GRMZM2G000223 or LOC100191699 or GRMZM2G000223 or LOC103640418 or GRMZM2G000223 or LOC100285442 or GRMZM2G000223 or LOC100283461 or GRMZM2G000223 or GRMZM2G372709 or GRMZM2G000223 or AC194341.4_FGP002 or GRMZM2G000223 or LOC542589 or GRMZM2G000223 or LOC100285771 or GRMZM2G000223 or LOC100273417 or GRMZM2G000223 or LOC100274576 or GRMZM2G000223 or LOC103632620 or GRMZM2G000223 or LOC100217265 or GRMZM2G000223 or LOC100217265 or GRMZM2G000223 or LOC100191627 or GRMZM2G000223 or LOC100284505 or GRMZM2G000223 or LOC100280574 or GRMZM2G000223 or LOC100283904 or GRMZM2G000223 or atp6 or GRMZM2G000223 or GRMZM2G332102 or GRMZM2G000223 or LOC103631267 or GRMZM2G000223 or LOC100282598 or GRMZM2G000223 or GRMZM2G701207 or GRMZM2G000223 or GRMZM2G062854 or GRMZM2G000223 or LOC100281819 or GRMZM2G000223 or LOC103626681 or GRMZM2G000223 or GRMZM2G391831 or GRMZM2G000223 or LOC100280259 or GRMZM2G000223 or GRMZM2G118558 or GRMZM2G000223 or LOC100282837 or GRMZM2G000223 or LOC100279292 or GRMZM2G000223 or LOC100281924 or GRMZM2G000223 or LOC100279894 or GRMZM2G000223 or LOC542327 or GRMZM2G000223 or LOC100502241 or GRMZM2G000223 or LOC100192065 or GRMZM2G000223 or LOC100272367 or GRMZM2G000223 or LOC100286310 or GRMZM2G000223 or LOC100282853 or GRMZM2G000223 or LOC103651342 or GRMZM2G000223 or LOC103651402 or GRMZM2G000223 or GRMZM2G052088 or GRMZM2G000223 or LOC100283237 or GRMZM2G000223 or LOC100283198 or GRMZM2G000223 or LOC100283291 or GRMZM2G000223 or LOC100502155 or GRMZM2G000223 or GRMZM2G449987 or GRMZM2G000223 or LOC100283330 or GRMZM2G000223 or LOC111365147 or GRMZM2G000223 or LOC100216833 or GRMZM2G000223 or LOC100384677 or GRMZM2G000223 or LOC100281167 or GRMZM2G000223 or LOC103649250 or GRMZM2G000223 or LOC103649250 or GRMZM2G000223 or GRMZM2G163233 or GRMZM2G000223 or LOC100285025 or GRMZM2G000223 or LOC103652900 or GRMZM2G000223 or LOC100384625 or GRMZM2G000223 or LOC100285852 or GRMZM2G000223 or LOC103632677 or GRMZM2G000223 or LOC103632677 or GRMZM2G000223 or LOC100501636 or GRMZM2G000223 or LOC100286310 or GRMZM2G000223 or GRMZM2G041456 or GRMZM2G000223 or LOC100272697 or GRMZM2G000223 or ndhK or GRMZM2G000223 or GRMZM2G448389 or GRMZM2G000223 or LOC100192896 or GRMZM2G000223 or LOC100194038 or AC199911.5_FGP001 or GRMZM2G398062 or AC199911.5_FGP001 or LOC100384143 or AC199911.5_FGP001 or LOC103635676 or AC199911.5_FGP001 or GRMZM2G326945 or AC199911.5_FGP001 or LOC100283102 or AC199911.5_FGP001 or LOC103626452 or AC199911.5_FGP001 or LOC100283470 or AC199911.5_FGP001 or GRMZM2G063271 or AC199911.5_FGP001 or GRMZM2G319074 or AC199911.5_FGP001 or atpI or AC199911.5_FGP001 or atpB or AC199911.5_FGP001 or LOC118473341 or AC199911.5_FGP001 or LOC100193544 or AC199911.5_FGP001 or LOC100193069 or AC199911.5_FGP001 or LOC109942821 or AC199911.5_FGP001 or LOC100383540 or AC199911.5_FGP001 or LOC542328 or AC199911.5_FGP001 or GRMZM2G066111 or AC199911.5_FGP001 or atpH or AC199911.5_FGP001 or GRMZM2G109418 or AC199911.5_FGP001 or GRMZM2G470035 or AC199911.5_FGP001 or LOC100286306 or AC199911.5_FGP001 or sal1 or AC199911.5_FGP001 or GRMZM2G080423 or AC199911.5_FGP001 or LOC100274172 or AC199911.5_FGP001 or LOC100191699 or AC199911.5_FGP001 or LOC103640418 or AC199911.5_FGP001 or LOC100285442 or AC199911.5_FGP001 or LOC100283461 or AC199911.5_FGP001 or GRMZM2G372709 or AC199911.5_FGP001 or AC194341.4_FGP002 or AC199911.5_FGP001 or LOC542589 or AC199911.5_FGP001 or LOC100285771 or AC199911.5_FGP001 or LOC100273417 or AC199911.5_FGP001 or LOC100274576 or AC199911.5_FGP001 or LOC103632620 or AC199911.5_FGP001 or LOC100217265 or AC199911.5_FGP001 or LOC100217265 or AC199911.5_FGP001 or LOC100191627 or AC199911.5_FGP001 or LOC100284505 or AC199911.5_FGP001 or LOC100280574 or AC199911.5_FGP001 or LOC100283904 or AC199911.5_FGP001 or atp6 or AC199911.5_FGP001 or GRMZM2G332102 or AC199911.5_FGP001 or LOC103631267 or AC199911.5_FGP001 or LOC100282598 or AC199911.5_FGP001 or GRMZM2G701207 or AC199911.5_FGP001 or GRMZM2G062854 or AC199911.5_FGP001 or LOC100281819 or AC199911.5_FGP001 or LOC103626681 or AC199911.5_FGP001 or GRMZM2G391831 or AC199911.5_FGP001 or LOC100280259 or AC199911.5_FGP001 or GRMZM2G118558 or AC199911.5_FGP001 or LOC100282837 or AC199911.5_FGP001 or LOC100279292 or AC199911.5_FGP001 or LOC100281924 or AC199911.5_FGP001 or LOC100279894 or AC199911.5_FGP001 or LOC542327 or AC199911.5_FGP001 or LOC100502241 or AC199911.5_FGP001 or LOC100192065 or AC199911.5_FGP001 or LOC100272367 or AC199911.5_FGP001 or LOC100286310 or AC199911.5_FGP001 or LOC100282853 or AC199911.5_FGP001 or LOC103651342 or AC199911.5_FGP001 or LOC103651402 or AC199911.5_FGP001 or GRMZM2G052088 or AC199911.5_FGP001 or LOC100283237 or AC199911.5_FGP001 or LOC100283198 or AC199911.5_FGP001 or LOC100283291 or AC199911.5_FGP001 or LOC100502155 or AC199911.5_FGP001 or GRMZM2G449987 or AC199911.5_FGP001 or LOC100283330 or AC199911.5_FGP001 or LOC111365147 or AC199911.5_FGP001 or LOC100216833 or AC199911.5_FGP001 or LOC100384677 or AC199911.5_FGP001 or LOC100281167 or AC199911.5_FGP001 or LOC103649250 or AC199911.5_FGP001 or LOC103649250 or AC199911.5_FGP001 or GRMZM2G163233 or AC199911.5_FGP001 or LOC100285025 or AC199911.5_FGP001 or LOC103652900 or AC199911.5_FGP001 or LOC100384625 or AC199911.5_FGP001 or LOC100285852 or AC199911.5_FGP001 or LOC103632677 or AC199911.5_FGP001 or LOC103632677 or AC199911.5_FGP001 or LOC100501636 or AC199911.5_FGP001 or LOC100286310 or AC199911.5_FGP001 or GRMZM2G041456 or AC199911.5_FGP001 or LOC100272697 or AC199911.5_FGP001 or ndhK or AC199911.5_FGP001 or GRMZM2G448389 or AC199911.5_FGP001 or LOC100192896 or AC199911.5_FGP001 or LOC100194038 or GRMZM2G398062 or LOC100384143 or GRMZM2G398062 or LOC103635676 or GRMZM2G398062 or GRMZM2G326945 or GRMZM2G398062 or LOC100283102 or GRMZM2G398062 or LOC103626452 or GRMZM2G398062 or LOC100283470 or GRMZM2G398062 or GRMZM2G063271 or GRMZM2G398062 or GRMZM2G319074 or GRMZM2G398062 or atpI or GRMZM2G398062 or atpB or GRMZM2G398062 or LOC118473341 or GRMZM2G398062 or LOC100193544 or GRMZM2G398062 or LOC100193069 or GRMZM2G398062 or LOC109942821 or GRMZM2G398062 or LOC100383540 or GRMZM2G398062 or LOC542328 or GRMZM2G398062 or GRMZM2G066111 or GRMZM2G398062 or atpH or GRMZM2G398062 or GRMZM2G109418 or GRMZM2G398062 or GRMZM2G470035 or GRMZM2G398062 or LOC100286306 or GRMZM2G398062 or sal1 or GRMZM2G398062 or GRMZM2G080423 or GRMZM2G398062 or LOC100274172 or GRMZM2G398062 or LOC100191699 or GRMZM2G398062 or LOC103640418 or GRMZM2G398062 or LOC100285442 or GRMZM2G398062 or LOC100283461 or GRMZM2G398062 or GRMZM2G372709 or GRMZM2G398062 or AC194341.4_FGP002 or GRMZM2G398062 or LOC542589 or GRMZM2G398062 or LOC100285771 or GRMZM2G398062 or LOC100273417 or GRMZM2G398062 or LOC100274576 or GRMZM2G398062 or LOC103632620 or GRMZM2G398062 or LOC100217265 or GRMZM2G398062 or LOC100217265 or GRMZM2G398062 or LOC100191627 or GRMZM2G398062 or LOC100284505 or GRMZM2G398062 or LOC100280574 or GRMZM2G398062 or LOC100283904 or GRMZM2G398062 or atp6 or GRMZM2G398062 or GRMZM2G332102 or GRMZM2G398062 or LOC103631267 or GRMZM2G398062 or LOC100282598 or GRMZM2G398062 or GRMZM2G701207 or GRMZM2G398062 or GRMZM2G062854 or GRMZM2G398062 or LOC100281819 or GRMZM2G398062 or LOC103626681 or GRMZM2G398062 or GRMZM2G391831 or GRMZM2G398062 or LOC100280259 or GRMZM2G398062 or GRMZM2G118558 or GRMZM2G398062 or LOC100282837 or GRMZM2G398062 or LOC100279292 or GRMZM2G398062 or LOC100281924 or GRMZM2G398062 or LOC100279894 or GRMZM2G398062 or LOC542327 or GRMZM2G398062 or LOC100502241 or GRMZM2G398062 or LOC100192065 or GRMZM2G398062 or LOC100272367 or GRMZM2G398062 or LOC100286310 or GRMZM2G398062 or LOC100282853 or GRMZM2G398062 or LOC103651342 or GRMZM2G398062 or LOC103651402 or GRMZM2G398062 or GRMZM2G052088 or GRMZM2G398062 or LOC100283237 or GRMZM2G398062 or LOC100283198 or GRMZM2G398062 or LOC100283291 or GRMZM2G398062 or LOC100502155 or GRMZM2G398062 or GRMZM2G449987 or GRMZM2G398062 or LOC100283330 or GRMZM2G398062 or LOC111365147 or GRMZM2G398062 or LOC100216833 or GRMZM2G398062 or LOC100384677 or GRMZM2G398062 or LOC100281167 or GRMZM2G398062 or LOC103649250 or GRMZM2G398062 or LOC103649250 or GRMZM2G398062 or GRMZM2G163233 or GRMZM2G398062 or LOC100285025 or GRMZM2G398062 or LOC103652900 or GRMZM2G398062 or LOC100384625 or GRMZM2G398062 or LOC100285852 or GRMZM2G398062 or LOC103632677 or GRMZM2G398062 or LOC103632677 or GRMZM2G398062 or LOC100501636 or GRMZM2G398062 or LOC100286310 or GRMZM2G398062 or GRMZM2G041456 or GRMZM2G398062 or LOC100272697 or GRMZM2G398062 or ndhK or GRMZM2G398062 or GRMZM2G448389 or GRMZM2G398062 or LOC100192896 or GRMZM2G398062 or LOC100194038 or LOC100384143 or LOC103635676 or LOC100384143 or GRMZM2G326945 or LOC100384143 or LOC100283102 or LOC100384143 or LOC103626452 or LOC100384143 or LOC100283470 or LOC100384143 or GRMZM2G063271 or LOC100384143 or GRMZM2G319074 or LOC100384143 or atpI or LOC100384143 or atpB or LOC100384143 or LOC118473341 or LOC100384143 or LOC100193544 or LOC100384143 or LOC100193069 or LOC100384143 or LOC109942821 or LOC100384143 or LOC100383540 or LOC100384143 or LOC542328 or LOC100384143 or GRMZM2G066111 or LOC100384143 or atpH or LOC100384143 or GRMZM2G109418 or LOC100384143 or GRMZM2G470035 or LOC100384143 or LOC100286306 or LOC100384143 or sal1 or LOC100384143 or GRMZM2G080423 or LOC100384143 or LOC100274172 or LOC100384143 or LOC100191699 or LOC100384143 or LOC103640418 or LOC100384143 or LOC100285442 or LOC100384143 or LOC100283461 or LOC100384143 or GRMZM2G372709 or LOC100384143 or AC194341.4_FGP002 or LOC100384143 or LOC542589 or LOC100384143 or LOC100285771 or LOC100384143 or LOC100273417 or LOC100384143 or LOC100274576 or LOC100384143 or LOC103632620 or LOC100384143 or LOC100217265 or LOC100384143 or LOC100217265 or LOC100384143 or LOC100191627 or LOC100384143 or LOC100284505 or LOC100384143 or LOC100280574 or LOC100384143 or LOC100283904 or LOC100384143 or atp6 or LOC100384143 or GRMZM2G332102 or LOC100384143 or LOC103631267 or LOC100384143 or LOC100282598 or LOC100384143 or GRMZM2G701207 or LOC100384143 or GRMZM2G062854 or LOC100384143 or LOC100281819 or LOC100384143 or LOC103626681 or LOC100384143 or GRMZM2G391831 or LOC100384143 or LOC100280259 or LOC100384143 or GRMZM2G118558 or LOC100384143 or LOC100282837 or LOC100384143 or LOC100279292 or LOC100384143 or LOC100281924 or LOC100384143 or LOC100279894 or LOC100384143 or LOC542327 or LOC100384143 or LOC100502241 or LOC100384143 or LOC100192065 or LOC100384143 or LOC100272367 or LOC100384143 or LOC100286310 or LOC100384143 or LOC100282853 or LOC100384143 or LOC103651342 or LOC100384143 or LOC103651402 or LOC100384143 or GRMZM2G052088 or LOC100384143 or LOC100283237 or LOC100384143 or LOC100283198 or LOC100384143 or LOC100283291 or LOC100384143 or LOC100502155 or LOC100384143 or GRMZM2G449987 or LOC100384143 or LOC100283330 or LOC100384143 or LOC111365147 or LOC100384143 or LOC100216833 or LOC100384143 or LOC100384677 or LOC100384143 or LOC100281167 or LOC100384143 or LOC103649250 or LOC100384143 or LOC103649250 or LOC100384143 or GRMZM2G163233 or LOC100384143 or LOC100285025 or LOC100384143 or LOC103652900 or LOC100384143 or LOC100384625 or LOC100384143 or LOC100285852 or LOC100384143 or LOC103632677 or LOC100384143 or LOC103632677 or LOC100384143 or LOC100501636 or LOC100384143 or LOC100286310 or LOC100384143 or GRMZM2G041456 or LOC100384143 or LOC100272697 or LOC100384143 or ndhK or LOC100384143 or GRMZM2G448389 or LOC100384143 or LOC100192896 or LOC100384143 or LOC100194038 or LOC103635676 or GRMZM2G326945 or LOC103635676 or LOC100283102 or LOC103635676 or LOC103626452 or LOC103635676 or LOC100283470 or LOC103635676 or GRMZM2G063271 or LOC103635676 or GRMZM2G319074 or LOC103635676 or atpI or LOC103635676 or atpB or LOC103635676 or LOC118473341 or LOC103635676 or LOC100193544 or LOC103635676 or LOC100193069 or LOC103635676 or LOC109942821 or LOC103635676 or LOC100383540 or LOC103635676 or LOC542328 or LOC103635676 or GRMZM2G066111 or LOC103635676 or atpH or LOC103635676 or GRMZM2G109418 or LOC103635676 or GRMZM2G470035 or LOC103635676 or LOC100286306 or LOC103635676 or sal1 or LOC103635676 or GRMZM2G080423 or LOC103635676 or LOC100274172 or LOC103635676 or LOC100191699 or LOC103635676 or LOC103640418 or LOC103635676 or LOC100285442 or LOC103635676 or LOC100283461 or LOC103635676 or GRMZM2G372709 or LOC103635676 or AC194341.4_FGP002 or LOC103635676 or LOC542589 or LOC103635676 or LOC100285771 or LOC103635676 or LOC100273417 or LOC103635676 or LOC100274576 or LOC103635676 or LOC103632620 or LOC103635676 or LOC100217265 or LOC103635676 or LOC100217265 or LOC103635676 or LOC100191627 or LOC103635676 or LOC100284505 or LOC103635676 or LOC100280574 or LOC103635676 or LOC100283904 or LOC103635676 or atp6 or LOC103635676 or GRMZM2G332102 or LOC103635676 or LOC103631267 or LOC103635676 or LOC100282598 or LOC103635676 or GRMZM2G701207 or LOC103635676 or GRMZM2G062854 or LOC103635676 or LOC100281819 or LOC103635676 or LOC103626681 or LOC103635676 or GRMZM2G391831 or LOC103635676 or LOC100280259 or LOC103635676 or GRMZM2G118558 or LOC103635676 or LOC100282837 or LOC103635676 or LOC100279292 or LOC103635676 or LOC100281924 or LOC103635676 or LOC100279894 or LOC103635676 or LOC542327 or LOC103635676 or LOC100502241 or LOC103635676 or LOC100192065 or LOC103635676 or LOC100272367 or LOC103635676 or LOC100286310 or LOC103635676 or LOC100282853 or LOC103635676 or LOC103651342 or LOC103635676 or LOC103651402 or LOC103635676 or GRMZM2G052088 or LOC103635676 or LOC100283237 or LOC103635676 or LOC100283198 or LOC103635676 or LOC100283291 or LOC103635676 or LOC100502155 or LOC103635676 or GRMZM2G449987 or LOC103635676 or LOC100283330 or LOC103635676 or LOC111365147 or LOC103635676 or LOC100216833 or LOC103635676 or LOC100384677 or LOC103635676 or LOC100281167 or LOC103635676 or LOC103649250 or LOC103635676 or LOC103649250 or LOC103635676 or GRMZM2G163233 or LOC103635676 or LOC100285025 or LOC103635676 or LOC103652900 or LOC103635676 or LOC100384625 or LOC103635676 or LOC100285852 or LOC103635676 or LOC103632677 or LOC103635676 or LOC103632677 or LOC103635676 or LOC100501636 or LOC103635676 or LOC100286310 or LOC103635676 or GRMZM2G041456 or LOC103635676 or LOC100272697 or LOC103635676 or ndhK or LOC103635676 or GRMZM2G448389 or LOC103635676 or LOC100192896 or LOC103635676 or LOC100194038 or GRMZM2G326945 or LOC100283102 or GRMZM2G326945 or LOC103626452 or GRMZM2G326945 or LOC100283470 or GRMZM2G326945 or GRMZM2G063271 or GRMZM2G326945 or GRMZM2G319074 or GRMZM2G326945 or atpI or GRMZM2G326945 | -

Subsystem: Purine metabolism